One subsystem of GCA_051201525.1 (dienerlab/2026_strain_course), a genome-scale metabolic model of an organism or community that the file does not name: 9 reactions and 5 genes.

reaction | equation | compartment | EC | gene rule | PMID
L-serine ammonia-lyase | L-Serine -> Pyruvate + NH3 | cytosol | 4.3.1.19 | CP170812_1_743 | -
ATP:acetate phosphotransferase | ATP + Acetate <-> ADP + Acetylphosphate | cytosol | 2.7.2.1 | CP170812_1_643 | -
L-threonine ammonia-lyase (2-oxobutanoate-forming) | L-Threonine -> NH3 + 2-Oxobutyrate | cytosol | 4.3.1.19 | CP170812_1_822 | -
propanoyl-CoA:formate C-propanoyltransferase | CoA + 2-Oxobutyrate -> Formate + Propionyl-CoA | cytosol | 2.3.1.-, 2.3.1.54 | CP170812_1_2709 | -
propanoyl-CoA:phosphate propanoyltransferase | Phosphate + Propionyl-CoA <-> CoA + Propionyl phosphate | cytosol | 2.3.1.222 | CP170812_1_2039 | -
ATP:propanoate phosphotransferase | ATP + Propionate <-> ADP + Propionyl phosphate | cytosol | 2.7.2.15, 2.7.2.1 | CP170812_1_643 | -
ATP:butanoate 1-phosphotransferase | ATP + Butyrate <-> ADP + Butanoylphosphate | cytosol | 2.7.2.7, 2.7.2.1, 2.7.2.15, 2.7.2.14 | - | -
ATP:branched-chain-fatty-acid 1-phosphotransferase | H+ + ATP + Isobutyrate <-> ADP + 2-Methylpropionyl phosphate | cytosol | 2.7.2.7, 2.7.2.1, 2.7.2.15, 2.7.2.14 | - | -
2-iminopropanoate deaminase | H2O + 2-iminiopropanoate -> Pyruvate + NH3 | cytosol | 3.5.99.10 | - | -

Genes: CP170812_1_743, CP170812_1_643, CP170812_1_2039, CP170812_1_822, CP170812_1_2709

Subsystem: L-threonine degradation I